Drug metabolism - cytochrome P450 in [Ruminococcus] torques (metagenomic species pangenome msp_0126)
Subsystem of Gut microbiome atlas model msp_0126, a genome-scale metabolic model of [Ruminococcus] torques (metagenomic species pangenome msp_0126). It holds 3 reactions.
The model file names no subsystems; reactions are grouped by the subsystem or pathway that their identifiers have in BiGG, VMH, KEGG or MetaCyc, so a group may be only a fragment of its pathway.

- NADH + H+ + Aldophosphamide <=> NAD + Alcophosphamide in the cytosol. alcophosphamide:NAD+ oxidoreductase (EC 1.1.1.1), no gene assigned.
- NADH + H+ + 3-Carbamoyl-2-phenylpropionaldehyde => NAD + 2-Phenyl-1,3-propanediol monocarbamate in the cytosol. 2-phenyl-1,3-propanediol monocarbamate:NAD+ oxidoreductase (EC 1.1.1.1), no gene assigned.
- NADH + H+ + 5-Phenyl-1,3-oxazinane-2,4-dione => NAD + 4-Hydroxy-5-phenyltetrahydro-1,3-oxazin-2-one in the cytosol. 4-hydroxy-5-phenyltetrahydro-1,3-oxazin-2-one:NAD+ oxidoreductase (EC 1.1.1.1), no gene assigned.